Murein Recycling in an organism or community that the file does not name
Subsystem of bin_7_unicycler (gzampieri/coco_paper), a genome-scale metabolic model of an organism or community that the file does not name. It holds 21 reactions and 11 genes.
The model file names no subsystems; reactions are grouped by the subsystem or pathway that their identifiers have in BiGG, VMH, KEGG or MetaCyc, so a group may be only a fragment of its pathway.

reaction | equation | compartment | EC | gene rule | PMID
4PEPTabcpp: Tetrapeptide (LalaDgluMdapDala) transport via ABC system (periplasm) | ATP [cytosol] + H2O [cytosol] + L-alanine-D-glutamate-meso-2,6-diaminoheptanedioate-D-alanine [periplasm] -> L-alanine-D-glutamate-meso-2,6-diaminoheptanedioate-D-alanine [cytosol] + ADP [cytosol] + H+ [cytosol] + Phosphate [cytosol] | several | - | (bin_7_unicycler__2_8 and bin_7_unicycler__5_33) or (bin_7_unicycler__2_5 and bin_7_unicycler__2_8 and bin_7_unicycler__5_33) or (bin_7_unicycler__2_5 and bin_7_unicycler__5_33 and bin_7_unicycler__5_42) | -
4PCP: Tetrapeptide L,D-carboxypeptidase | L-alanine-D-glutamate-meso-2,6-diaminoheptanedioate-D-alanine + H2O -> L-alanine-D-glutamate-meso-2,6-diaminoheptanedioate + D-Alanine | cytosol | - | bin_7_unicycler__1_4 | -
UM3PL: UDP-N-acetylmuramate:L-alanyl-gamma-D-glutamyl-meso-diaminopimelate ligase | L-alanine-D-glutamate-meso-2,6-diaminoheptanedioate + ATP + UDP-N-acetylmuramate -> ADP + H+ + Phosphate + UDP-N-acetylmuramoyl-L-alanyl-D-gamma-glutamyl-meso-2,6-diaminopimelate | cytosol | - | - | -
MDDEP4pp: Murein D,D-endopeptidase (murein4px4px4p) (periplasm) | H2O + Three disacharide linked murein units (tetrapeptide crosslinked tetrapeptide (A2pm->D-ala) & tetrapeptide corsslinked tetrapeptide (A2pm->D-ala)) (middle of chain) -> Three disacharide linked murein units (tetrapeptide crosslinked tetrapeptide (A2pm->D-ala), one uncrosslinked tetrapaptide) (middle of chain) | periplasm | - | - | -
MLTGY4pp: Murein lytic transglycosylase (murein4px4p4p) (periplasm) | Three disacharide linked murein units (tetrapeptide crosslinked tetrapeptide (A2pm->D-ala), one uncrosslinked tetrapaptide) (middle of chain) -> N-Acetyl-D-glucosamine(anhydrous)N-Acetylmuramyl-tetrapeptide + Two disacharide linked murein units, tetrapeptide corsslinked tetrapeptide (A2pm->D-ala) (middle of chain) | periplasm | - | - | -
AGM4Pt2pp: GlcNAc-anhMurNAc tetrapeptide transport in via proton symport (periplasm) | N-Acetyl-D-glucosamine(anhydrous)N-Acetylmuramyl-tetrapeptide [periplasm] + H+ [periplasm] -> N-Acetyl-D-glucosamine(anhydrous)N-Acetylmuramyl-tetrapeptide [cytosol] + H+ [cytosol] | several | - | - | -
AGM4PCP: N-Acetyl-D-glucosamine(anhydrous)N-Acetylmuramyl-tetrapeptide L,D-carboxypeptidase | N-Acetyl-D-glucosamine(anhydrous)N-Acetylmuramyl-tetrapeptide + H2O -> D-Alanine + N-Acetyl-D-glucosamine(anhydrous)N-Acetylmuramyl-tripeptide | cytosol | - | bin_7_unicycler__1_4 | -
AGM3PH: N-Acetyl-D-glucosamine(anhydrous)N-Acetylmuramyl-tripeptide beta -1,4-N-acetylglucosaminidase | N-Acetyl-D-glucosamine(anhydrous)N-Acetylmuramyl-tripeptide + H2O -> N-Acetyl-D-glucosamine + 1,6-anhydrous-N-Acetylmuramyl-tripeptide | cytosol | - | bin_7_unicycler__2_238 | -
ACGAMK: N-acetylglucosamine kinase | N-Acetyl-D-glucosamine + ATP -> N-Acetyl-D-glucosamine 6-phosphate + ADP + H+ | cytosol | 2.7.1.59 | - | -
AM3PA: Anhydrous-N-Acetylmuramyl-tripeptide amidase | 1,6-anhydrous-N-Acetylmuramyl-tripeptide + H2O -> L-alanine-D-glutamate-meso-2,6-diaminoheptanedioate + 1,6-anhydrous-N-Acetylmuramate | cytosol | - | - | -
ANHMK: 1,6-anhydrous-N-Acetylmuramate kinase | 1,6-anhydrous-N-Acetylmuramate + ATP + H2O -> N-acetylmuramate 6-phosphate + ADP + H+ | cytosol | - | bin_7_unicycler__2_239 | -
AGM4PH: N-Acetyl-D-glucosamine(anhydrous)N-Acetylmuramyl-tetrapeptide beta -1,4-N-acetylglucosaminidase | N-Acetyl-D-glucosamine(anhydrous)N-Acetylmuramyl-tetrapeptide + H2O -> N-Acetyl-D-glucosamine + 1,6-anhydrous-N-Acetylmuramyl-tetrapeptide | cytosol | - | bin_7_unicycler__2_238 | -
AM4PCP: Anhydrous-N-Acetylmuramyl-tetrapeptide L,D-carboxypeptidase | 1,6-anhydrous-N-Acetylmuramyl-tetrapeptide + H2O -> D-Alanine + 1,6-anhydrous-N-Acetylmuramyl-tripeptide | cytosol | - | bin_7_unicycler__1_4 | -
MDDEP1pp: Murein D,D-endopeptidase (murein4px4p) (periplasm) | H2O + Two disacharide linked murein units, tetrapeptide corsslinked tetrapeptide (A2pm->D-ala) (middle of chain) -> Two linked disacharide tetrapeptide murein units (uncrosslinked, middle of chain) | periplasm | - | - | -
MLTGY1pp: Murein lytic transglycosylase (murein4p4p) (periplasm) | Two linked disacharide tetrapeptide murein units (uncrosslinked, middle of chain) -> 2 N-Acetyl-D-glucosamine(anhydrous)N-Acetylmuramyl-tetrapeptide | periplasm | - | - | -
MLDEP2pp: Murein L,D-endopeptidase (murein5px3p) (periplasm) | H2O + Two disacharide linked murein units, pentapeptide corsslinked tripeptide (A2pm->A2pm) (middle of chain) -> Two linked disacharide pentapeptide and tripeptide murein units (uncrosslinked, middle of chain) | periplasm | - | bin_7_unicycler__10_47 or bin_7_unicycler__15_21 or bin_7_unicycler__4_68 | -
MLTGY2pp: Murein lytic transglycosylase (murein4p3p) (periplasm) | Two linked disacharide tetrapeptide and tripeptide murein units (uncrosslinked, middle of chain) -> N-Acetyl-D-glucosamine(anhydrous)N-Acetylmuramyl-tripeptide + N-Acetyl-D-glucosamine(anhydrous)N-Acetylmuramyl-tetrapeptide | periplasm | - | - | -
AGM3PApp: N-Acetyl-D-glucosamine(anhydrous)N-Acetylmuramyl-tripeptide amidase (periplasm) | N-Acetyl-D-glucosamine(anhydrous)N-Acetylmuramyl-tripeptide + H2O -> L-alanine-D-glutamate-meso-2,6-diaminoheptanedioate + N-Acetyl-D-glucosamine(anhydrous)N-Acetylmuramic acid | periplasm | - | - | -
3PEPTabcpp: Tripeptide (LalaDgluMdap) transport via ABC system (periplasm) | ATP [cytosol] + H2O [cytosol] + L-alanine-D-glutamate-meso-2,6-diaminoheptanedioate [periplasm] -> L-alanine-D-glutamate-meso-2,6-diaminoheptanedioate [cytosol] + ADP [cytosol] + H+ [cytosol] + Phosphate [cytosol] | several | - | (bin_7_unicycler__2_8 and bin_7_unicycler__5_33) or (bin_7_unicycler__2_5 and bin_7_unicycler__2_8 and bin_7_unicycler__5_33) or (bin_7_unicycler__2_5 and bin_7_unicycler__5_33 and bin_7_unicycler__5_42) or (bin_7_unicycler__2_5 and bin_7_unicycler__2_8 and bin_7_unicycler__3_130 and bin_7_unicycler__5_33) or (bin_7_unicycler__2_5 and bin_7_unicycler__3_130 and bin_7_unicycler__5_33 and bin_7_unicycler__5_42) | -
AGMt2pp: GlcNAc-anhMurNAc transport in via proton symport (periplasm) | N-Acetyl-D-glucosamine(anhydrous)N-Acetylmuramic acid [periplasm] + H+ [periplasm] -> N-Acetyl-D-glucosamine(anhydrous)N-Acetylmuramic acid [cytosol] + H+ [cytosol] | several | - | - | -
AGMH: N-Acetyl-D-glucosamine(anhydrous)N-Acetylmuramyl beta -1,4-N-acetylglucosaminidase | N-Acetyl-D-glucosamine(anhydrous)N-Acetylmuramic acid + H2O -> N-Acetyl-D-glucosamine + 1,6-anhydrous-N-Acetylmuramate | cytosol | - | bin_7_unicycler__2_238 | -

Genes: bin_7_unicycler__2_8, bin_7_unicycler__5_33, bin_7_unicycler__2_5, bin_7_unicycler__5_42, bin_7_unicycler__3_130, bin_7_unicycler__1_4, bin_7_unicycler__2_238, bin_7_unicycler__2_239, bin_7_unicycler__10_47, bin_7_unicycler__15_21, bin_7_unicycler__4_68